A KEGG organism pathway
Organism: Oenococcus sp. UCMA 16435 (Prokaryotes > Bacteria > Bacilli > Oenococcus) (part 3 of 4)
Genes are placed on KEGG's reference pathway by orthology. The organism may not use every step.

[Further reactions]
- 2-Hydroxy-5-methyl-cis,cis-muconate <=> 2-Oxo-5-methyl-cis-muconate (R05389, EC 5.3.2.6). Catalysed by 4-oxalocrotonate tautomerase: DSM07_01930.
- (R)-3-Hydroxybutanoyl-CoA <=> Crotonoyl-CoA. (R)-3-Hydroxybutanoyl-CoA <=> Crotonoyl-CoA + H2O (R03027, EC 4.2.1.55). Catalysed by 3-hydroxybutyryl-CoA dehydratase: DSM07_08220.
- 5'-Methylthioadenosine <=> 5-Methylthio-D-ribose. 5'-Methylthioadenosine + H2O <=> Adenine + 5-Methylthio-D-ribose (R01401, EC 3.2.2.9). Catalysed by adenosylhomocysteine nucleosidase: DSM07_00125.
- 5-Oxopentanoate <=> Glutarate. 5-Oxopentanoate + NAD+ + H2O <=> Glutarate + NADH + H+ (R02401, EC 1.2.1.20). Catalysed by succinate-semialdehyde dehydrogenase / glutarate-semialdehyde dehydrogenase: DSM07_09365.
- 2-Succinylbenzoate <=> 2-Succinylbenzoyl-CoA. ATP + 2-Succinylbenzoate + CoA <=> AMP + Diphosphate + 2-Succinylbenzoyl-CoA (R04030, EC 6.2.1.26). Catalysed by o-succinylbenzoate---CoA ligase: menE (DSM07_06935).
- 2-Succinylbenzoyl-CoA <=> 1,4-Dihydroxy-2-naphthoyl-CoA. 2-Succinylbenzoyl-CoA <=> 1,4-Dihydroxy-2-naphthoyl-CoA + H2O (R07263, EC 4.1.3.36). Catalysed by naphthoate synthase: menB (DSM07_06930).
- 1,4-Dihydroxy-2-naphthoyl-CoA <=> 1,4-Dihydroxy-2-naphthoate. 1,4-Dihydroxy-2-naphthoyl-CoA + H2O <=> 1,4-Dihydroxy-2-naphthoate + CoA (R07262, EC 3.1.2.28). Catalysed by 1,4-dihydroxy-2-naphthoyl-CoA hydrolase: DSM07_05455, DSM07_06925.
- L-2-Aminoadipate <=> 2-Oxoadipate. L-2-Aminoadipate + 2-Oxoglutarate <=> 2-Oxoadipate + L-Glutamate (R01939, EC 2.6.1.39). Catalysed by 2-aminoadipate transaminase: DSM07_07560.
- D-Glycerate <=> 2-Phospho-D-glycerate. D-Glycerate + ATP <=> 2-Phospho-D-glycerate + ADP (R08572, EC 2.7.1.165). Catalysed by glycerate 2-kinase: DSM07_03225.
- L-Glutamate <=> L-Glutamyl-tRNA(Glu). tRNA(Glu) + L-Glutamate + ATP <=> L-Glutamyl-tRNA(Glu) + Diphosphate + AMP (R05578, EC 6.1.1.24). Catalysed by nondiscriminating glutamyl-tRNA synthetase: DSM07_07120.
- Glycolate + Oxygen <=> Glyoxylate + Hydrogen peroxide (R00475, EC 1.1.3.15). Catalysed by glycolate dehydrogenase FAD-linked subunit: DSM07_06715.
- Glyoxylate + L-Glutamate <=> 2-Oxoglutarate + Glycine. Glycine + 2-Oxoglutarate <=> Glyoxylate + L-Glutamate (R00372, EC 2.6.1.-). Catalysed by 2-aminoadipate transaminase: DSM07_07560.
- Glyoxylate <=> Glycine. L-Alanine + Glyoxylate <=> Pyruvate + Glycine (R00369, EC 2.6.1.-). Catalysed by 2-aminoadipate transaminase: DSM07_07560.
- Glycine <=> Ammonia. Glycine + Tetrahydrofolate + NAD+ <=> 5,10-Methylenetetrahydrofolate + Ammonia + CO2 + NADH + H+ (R01221, EC 1.4.1.27). Catalysed by dihydrolipoyl dehydrogenase: lpdA (DSM07_07165).
- 4-Amino-2-methyl-5-(phosphooxymethyl)pyrimidine <=> 4-Amino-5-hydroxymethyl-2-methylpyrimidine diphosphate. ATP + 4-Amino-2-methyl-5-(phosphooxymethyl)pyrimidine <=> ADP + 4-Amino-5-hydroxymethyl-2-methylpyrimidine diphosphate (R04509, EC 2.7.4.7). Catalysed by hydroxymethylpyrimidine/phosphomethylpyrimidine kinase: thiD (DSM07_09000).
- 1,4-Dihydroxy-2-naphthoate + all-trans-Polyprenyl diphosphate <=> Demethylmenaquinol. all-trans-Polyprenyl diphosphate + 1,4-Dihydroxy-2-naphthoate <=> Demethylmenaquinol + Diphosphate + CO2 (R10757, EC 2.5.1.74). Catalysed by 1,4-dihydroxy-2-naphthoate polyprenyltransferase: DSM07_05340.
- UDP-glucose <=> UDP-glucuronate. UDP-glucose + H2O + 2 NAD+ <=> UDP-glucuronate + 2 NADH + 2 H+ (R00286, EC 1.1.1.22). Catalysed by UDPglucose 6-dehydrogenase: DSM07_03475, DSM07_04650.
- Xylitol <=> D-Xylulose. Xylitol + NAD+ <=> D-Xylulose + NADH + H+ (R01896, EC 1.1.1.14). Catalysed by L-iditol 2-dehydrogenase: DSM07_06670, DSM07_07345.
- D-Xylulose <=> D-Xylulose 5-phosphate. ATP + D-Xylulose <=> ADP + D-Xylulose 5-phosphate (R01639, EC 2.7.1.17). Catalysed by xylulokinase: xylB (DSM07_05620).
- Nicotinate D-ribonucleotide <=> Deamino-NAD+. ATP + Nicotinate D-ribonucleotide <=> Diphosphate + Deamino-NAD+ (R03005, EC 2.7.7.1, 2.7.7.18). Catalysed by nicotinate-nucleotide adenylyltransferase: nadD (DSM07_01445); HTH-type transcriptional regulator, transcriptional repressor of NAD biosynthesis genes: DSM07_01505.
- Deamino-NAD+ <=> NAD+. ATP + Deamino-NAD+ + Ammonia <=> AMP + Diphosphate + NAD+ (R00189, EC 6.3.1.5). Catalysed by NAD+ synthase: nadE (DSM07_05525).
- L-Leucine <=> 4-Methyl-2-oxopentanoate. L-Leucine + 2-Oxoglutarate <=> 4-Methyl-2-oxopentanoate + L-Glutamate (R01090, EC 2.6.1.42). Catalysed by branched-chain amino acid aminotransferase: DSM07_09380.
- Enzyme N6-(dihydrolipoyl)lysine <=> Enzyme N6-(lipoyl)lysine. Enzyme N6-(dihydrolipoyl)lysine + NAD+ <=> Enzyme N6-(lipoyl)lysine + NADH + H+ (R07618, EC 1.8.1.4). Catalysed by dihydrolipoyl dehydrogenase: lpdA.
- D-Fructose 6-phosphate <=> D-Mannose 6-phosphate. D-Mannose 6-phosphate <=> D-Fructose 6-phosphate (R00772, EC 5.3.1.8). Catalysed by mannose-6-phosphate isomerase: manA (DSM07_06780).
- Anthraniloyl-CoA <=> 2-Methylquinolin-4-ol. Anthraniloyl-CoA + 2 Malonyl-CoA <=> 2-Methylquinolin-4-ol + 3 CO2 + 3 CoA (R12049, EC 2.3.1.-). Catalysed by acyl carrier protein: DSM07_03890, acpP (DSM07_07770).
- Indoleglycerol phosphate <=> Indole. Indoleglycerol phosphate <=> Indole + D-Glyceraldehyde 3-phosphate (R02340, EC 4.2.1.20). Catalysed by tryptophan synthase alpha chain: DSM07_00400; tryptophan synthase beta chain: trpB.
- 2-Dehydropantoate <=> (R)-Pantoate. (R)-Pantoate + NADP+ <=> 2-Dehydropantoate + NADPH + H+ (R02472, EC 1.1.1.169). Catalysed by 2-dehydropantoate 2-reductase: DSM07_02200.
- Shikimate <=> Shikimate 3-phosphate. ATP + Shikimate <=> ADP + Shikimate 3-phosphate (R02412, EC 2.7.1.71). Catalysed by shikimate kinase: DSM07_00420, DSM07_06255.
- Shikimate 3-phosphate <=> 5-O-(1-Carboxyvinyl)-3-phosphoshikimate. Phosphoenolpyruvate + Shikimate 3-phosphate <=> Orthophosphate + 5-O-(1-Carboxyvinyl)-3-phosphoshikimate (R03460, EC 2.5.1.19). Catalysed by 3-phosphoshikimate 1-carboxyvinyltransferase: aroA (DSM07_00415), aroA (DSM07_06250).
- 5-O-(1-Carboxyvinyl)-3-phosphoshikimate <=> Chorismate. 5-O-(1-Carboxyvinyl)-3-phosphoshikimate <=> Chorismate + Orthophosphate (R01714, EC 4.2.3.5). Catalysed by chorismate synthase: aroC (DSM07_00410), aroC (DSM07_06240).
- 2-Dehydro-3-deoxy-D-gluconate <=> 2-Dehydro-3-deoxy-6-phospho-D-gluconate. ATP + 2-Dehydro-3-deoxy-D-gluconate <=> ADP + 2-Dehydro-3-deoxy-6-phospho-D-gluconate (R01541, EC 2.7.1.45). Catalysed by 2-dehydro-3-deoxygluconokinase: DSM07_06145.
- IMP <=> Inosine. IMP + H2O <=> Inosine + Orthophosphate (R01126, EC 3.1.3.5). Catalysed by 5'-nucleotidase: DSM07_01230.
- AMP <=> Adenosine. AMP + H2O <=> Adenosine + Orthophosphate (R00183, EC 3.1.3.5). Catalysed by 5'-nucleotidase: DSM07_01230.
- Thiamine <=> Thiamin diphosphate. ATP + Thiamine <=> AMP + Thiamin diphosphate (R00619, EC 2.7.6.2). Catalysed by thiamine pyrophosphokinase: DSM07_01995.
- L-Threonine <=> 2-Oxobutanoate. L-Threonine <=> 2-Oxobutanoate + Ammonia (R00996, EC 4.3.1.19). Catalysed by threonine dehydratase: ilvA (DSM07_00575).
- Ammonia <=> L-Glutamine. ATP + L-Glutamate + Ammonia <=> ADP + Orthophosphate + L-Glutamine (R00253, EC 6.3.1.2). Catalysed by glutamine synthetase: glnA (DSM07_01130).
- Phosphoenolpyruvate <=> (2R)-O-Phospho-3-sulfolactate. (2R)-O-Phospho-3-sulfolactate <=> Sulfite + Phosphoenolpyruvate (R07476, EC 4.4.1.19). Catalysed by phosphosulfolactate synthase: DSM07_07720.
- L-Tyrosine <=> 3-(4-Hydroxyphenyl)pyruvate. L-Tyrosine + 2-Oxoglutarate <=> 3-(4-Hydroxyphenyl)pyruvate + L-Glutamate (R00734, EC 2.6.1.9). Catalysed by histidinol-phosphate aminotransferase: hisC.
- Ascorbate <=> L-Ascorbate 6-phosphate. Protein N(pi)-phospho-L-histidine + Ascorbate <=> Protein histidine + L-Ascorbate 6-phosphate (R07671, EC 2.7.1.194). Catalysed by ascorbate PTS system EIIA or EIIAB component: DSM07_03250; ascorbate PTS system EIIB component: DSM07_03245; ascorbate PTS system EIIC component: DSM07_03240.
- L-Serine <=> Pyruvate. L-Serine <=> Pyruvate + Ammonia (R00220, EC 4.3.1.19). Catalysed by threonine dehydratase: ilvA.
- Dihydrolipoylprotein <=> Lipoylprotein. Dihydrolipoylprotein + NAD+ <=> Lipoylprotein + NADH + H+ (R03815, EC 1.8.1.4). Catalysed by dihydrolipoyl dehydrogenase: lpdA.
- 2-Oxo-2,3-dihydrofuran-5-acetate <=> 3-Oxoadipate. 2-Oxo-2,3-dihydrofuran-5-acetate + H2O <=> 3-Oxoadipate (R02991, EC 3.1.1.24). Catalysed by 3-oxoadipate enol-lactonase: DSM07_04790.
- 1-Acyl-sn-glycerol 3-phosphate <=> Phosphatidate. Phosphatidate + CoA <=> 1-Acyl-sn-glycerol 3-phosphate + Acyl-CoA (R02241, EC 2.3.1.51). Catalysed by 1-acyl-sn-glycerol-3-phosphate acyltransferase: DSM07_01035.
- (S)-1-Pyrroline-5-carboxylate <=> L-Proline. L-Proline + NAD+ <=> (S)-1-Pyrroline-5-carboxylate + NADH + H+ (R01248, EC 1.5.1.2). Catalysed by pyrroline-5-carboxylate reductase: proC.
- 4-Amino-5-hydroxymethyl-2-methylpyrimidine <=> 4-Amino-2-methyl-5-(phosphooxymethyl)pyrimidine. ATP + 4-Amino-5-hydroxymethyl-2-methylpyrimidine <=> ADP + 4-Amino-2-methyl-5-(phosphooxymethyl)pyrimidine (R03471, EC 2.7.1.49). Catalysed by hydroxymethylpyrimidine/phosphomethylpyrimidine kinase: thiD.
- 3-Phospho-D-glycerate <=> 3-Phosphonooxypyruvate. 3-Phospho-D-glycerate + NAD+ <=> 3-Phosphonooxypyruvate + NADH + H+ (R01513, EC 1.1.1.95). Catalysed by D-3-phosphoglycerate dehydrogenase / 2-oxoglutarate reductase: DSM07_04295.
- Phenylpyruvate <=> L-Phenylalanine. L-Phenylalanine + 2-Oxoglutarate <=> Phenylpyruvate + L-Glutamate (R00694, EC 2.6.1.9). Catalysed by histidinol-phosphate aminotransferase: hisC.
- Prephenate <=> 3-(4-Hydroxyphenyl)pyruvate. Prephenate + NAD+ <=> 3-(4-Hydroxyphenyl)pyruvate + CO2 + NADH + H+ (R01728, EC 1.3.1.12). Catalysed by prephenate dehydrogenase: DSM07_00560.
- Succinate semialdehyde <=> Succinate. Succinate semialdehyde + NAD+ + H2O <=> Succinate + NADH + H+ (R00713, EC 1.2.1.16). Catalysed by succinate-semialdehyde dehydrogenase / glutarate-semialdehyde dehydrogenase: DSM07_09365.
- Succinate semialdehyde <=> Succinate. Succinate semialdehyde + NADP+ + H2O <=> Succinate + NADPH + H+ (R00714, EC 1.2.1.16, 1.2.1.79). Catalysed by succinate-semialdehyde dehydrogenase / glutarate-semialdehyde dehydrogenase: DSM07_09365.
- Phosphatidate <=> CDP-diacylglycerol. CTP + Phosphatidate <=> Diphosphate + CDP-diacylglycerol (R01799, EC 2.7.7.41). Catalysed by phosphatidate cytidylyltransferase: DSM07_01000.
- D-Glucose 1-phosphate <=> D-Glucose 6-phosphate (R08639, EC 5.4.2.2). Catalysed by phosphoglucomutase: DSM07_07200.
- UDP-alpha-D-galactose <=> UDP-alpha-D-galactofuranose (R00505, EC 5.4.99.9). Catalysed by UDP-galactopyranose mutase: glf (DSM07_04695).
- D-Ribose 5-phosphate <=> 5-Phospho-alpha-D-ribose 1-diphosphate. ATP + D-Ribose 5-phosphate <=> AMP + 5-Phospho-alpha-D-ribose 1-diphosphate (R01049, EC 2.7.6.1). Catalysed by ribose-phosphate pyrophosphokinase: DSM07_06290.
- D-Ribose 5-phosphate + D-Glyceraldehyde 3-phosphate + L-Glutamine <=> Pyridoxal phosphate. D-Ribose 5-phosphate + D-Glyceraldehyde 3-phosphate + L-Glutamine <=> Pyridoxal phosphate + L-Glutamate + 3 H2O + Orthophosphate (R10089, EC 4.3.3.6). Catalysed by pyridoxal 5'-phosphate synthase pdxS subunit: pdxS (DSM07_00660); pyridoxal 5'-phosphate synthase pdxT subunit: pdxT (DSM07_00655).
- 2-Oxoadipate <=> Glutaryl-CoA. 2-Oxoadipate + CoA + NAD+ <=> Glutaryl-CoA + CO2 + NADH + H+ (R01933, EC 1.2.1.-). Catalysed by dihydrolipoyl dehydrogenase: lpdA.
- Malonyl-[acyl-carrier protein] + Hexadecanoyl-[acp] <=> 3-Oxostearoyl-[acp]. Hexadecanoyl-[acp] + Malonyl-[acyl-carrier protein] <=> 3-Oxostearoyl-[acp] + Acyl-carrier protein + CO2 (R07762, EC 2.3.1.179). Catalysed by 3-oxoacyl-[acyl-carrier-protein] synthase II: fabF.
- 3-Oxostearoyl-[acp] <=> (3R)-3-Hydroxyoctadecanoyl-[acyl-carrier protein]. 3-Oxostearoyl-[acp] + NADPH + H+ <=> (3R)-3-Hydroxyoctadecanoyl-[acyl-carrier protein] + NADP+ (R07763, EC 1.1.1.100). Catalysed by 3-oxoacyl-[acyl-carrier protein] reductase: DSM07_03875, DSM07_04955.
- (3R)-3-Hydroxyoctadecanoyl-[acyl-carrier protein] <=> (2E)-Octadecenoyl-[acp]. (3R)-3-Hydroxyoctadecanoyl-[acyl-carrier protein] <=> (2E)-Octadecenoyl-[acp] + H2O (R07764, EC 2.3.1.-, 4.2.1.-). Catalysed by 3-hydroxyacyl-[acyl-carrier-protein] dehydratase: fabZ, DSM07_03905.
- (2E)-Octadecenoyl-[acp] <=> Octadecanoyl-[acyl-carrier protein]. (2E)-Octadecenoyl-[acp] + NADH + H+ <=> Octadecanoyl-[acyl-carrier protein] + NAD+ (R07765, EC 1.3.1.9). Catalysed by enoyl-[acyl-carrier protein] reductase II: DSM07_03885.
- Octanoic acid <=> [Lipoyl-carrier protein E2]-N6-octanoyl-L-lysine. ATP + Octanoic acid + Lipoyl-carrier protein E2 <=> [Lipoyl-carrier protein E2]-N6-octanoyl-L-lysine + AMP + Diphosphate (R12429, EC 6.3.1.20). Catalysed by lipoate---protein ligase: DSM07_07145.
- Retinol <=> Retinal. Retinol + NAD+ <=> Retinal + NADH + H+ (R02124, EC 1.1.1.1). Catalysed by alcohol dehydrogenase, propanol-preferring: adhP (DSM07_08320), DSM07_09215.
- CoA <=> Acyl-carrier protein. CoA + Apo-[acyl-carrier protein] <=> Adenosine 3',5'-bisphosphate + Acyl-carrier protein (R01625, EC 2.7.8.7). Catalysed by holo-[acyl-carrier protein] synthase: acpS (DSM07_04145).
- Crotonoyl-CoA <=> Butanoyl-CoA. Butanoyl-CoA + NAD+ <=> Crotonoyl-CoA + NADH + H+ (R01171, EC 1.3.1.44). Catalysed by enoyl-[acyl-carrier protein] reductase / trans-2-enoyl-CoA reductase (NAD+): DSM07_08225.
- Propanoyl-CoA <=> Propanoyl phosphate. Propanoyl-CoA + Orthophosphate <=> Propanoyl phosphate + CoA (R00921, EC 2.3.1.8). Catalysed by phosphate acetyltransferase: pta.
- L-Glutamate <=> L-Glutamine. L-Glutamine + H2O <=> L-Glutamate + Ammonia (R00256, EC 3.5.1.2, 6.3.5.5). Catalysed by carbamoyl-phosphate synthase large subunit: carB; carbamoyl-phosphate synthase small subunit: carA; phosphoribosylformylglycinamidine synthase subunit PurQ / glutaminase: purQ.
- L-Glutamate <=> D-Glutamate (R00260, EC 5.1.1.3). Catalysed by glutamate racemase: murI (DSM07_02525).
- Glyoxylate <=> Glycolate. Glycolate + Acceptor <=> Glyoxylate + Reduced acceptor (R00476, EC 1.1.99.14). Catalysed by glycolate dehydrogenase FAD-linked subunit: DSM07_06715.
- L-Aspartate <=> D-Aspartate (R00491, EC 5.1.1.13). Catalysed by aspartate racemase: DSM07_06610.
- (S)-Lactate <=> Lactoyl-CoA. Lactoyl-CoA + Propanoate <=> (S)-Lactate + Propanoyl-CoA (R01449, EC 2.8.3.1). Catalysed by propionate CoA-transferase: DSM07_08230.
- Pyruvate <=> Acetyl phosphate. Pyruvate + Orthophosphate + Oxygen <=> Acetyl phosphate + Hydrogen peroxide + CO2 (R00207, EC 1.2.3.3). Catalysed by pyruvate oxidase: DSM07_01215, DSM07_05160.
- Acetyl phosphate <=> Acetate. Acetyl phosphate + H2O <=> Acetate + Orthophosphate (R00317, EC 3.6.1.7). Catalysed by acylphosphatase: DSM07_06335.
- Pyruvate <=> Acetyl-CoA. Pyruvate + CoA + NAD+ <=> Acetyl-CoA + CO2 + NADH + H+ (R00209, EC 1.2.1.104). Catalysed by pyruvate dehydrogenase E1 component subunit alpha: DSM07_07150; pyruvate dehydrogenase E1 component subunit beta: DSM07_07155; dihydrolipoyl dehydrogenase: lpdA; pyruvate dehydrogenase E2 component (dihydrolipoyllysine-residue acetyltransferase): DSM07_07160.
- Pyruvate <=> (S)-Lactate. (S)-Lactate + NAD+ <=> Pyruvate + NADH + H+ (R00703, EC 1.1.1.27). Catalysed by L-lactate dehydrogenase: DSM07_03695, DSM07_08465, DSM07_09245.
- Pyruvate <=> (R)-Lactate. (R)-Lactate + NAD+ <=> Pyruvate + NADH + H+ (R00704, EC 1.1.1.28). Catalysed by D-lactate dehydrogenase: DSM07_04510, DSM07_07570, DSM07_09900.
- Pyruvate <=> L-Cysteine. L-Cysteine + H2O <=> Hydrogen sulfide + Pyruvate + Ammonia (R00782, EC 4.4.1.13). Catalysed by cysteine-S-conjugate beta-lyase: DSM07_02120, DSM07_04800.
- L-Cystine <=> Thiocysteine. L-Cystine + H2O <=> Pyruvate + Ammonia + Thiocysteine (R02408, EC 4.4.1.13). Catalysed by cysteine-S-conjugate beta-lyase: DSM07_02120, DSM07_04800.
- D-Alanine <=> D-Alanyl-D-alanine. ATP + 2 D-Alanine <=> ADP + Orthophosphate + D-Alanyl-D-alanine (R01150, EC 6.3.2.4). Catalysed by D-alanine-D-alanine ligase: DSM07_02565.
- D-Alanine <=> O-D-Alanyl-poly(ribitol phosphate). ATP + D-Alanine + Poly(ribitol phosphate) <=> AMP + Diphosphate + O-D-Alanyl-poly(ribitol phosphate) (R02718, EC 6.1.1.13). Catalysed by D-alanine--poly(phosphoribitol) ligase subunit 1: dltA (DSM07_06960); D-alanine--poly(phosphoribitol) ligase subunit 2: dltC (DSM07_06970).
- Phosphoenolpyruvate <=> Pyruvate. Nucleoside triphosphate + Pyruvate <=> NDP + Phosphoenolpyruvate (R02320, EC 2.7.1.40). Catalysed by pyruvate kinase: pyk.
- 2-Oxoglutarate <=> Succinyl-CoA. 2-Oxoglutarate + CoA + NAD+ <=> Succinyl-CoA + CO2 + NADH + H+ (R08549, EC 1.2.1.105). Catalysed by dihydrolipoyl dehydrogenase: lpdA.
- D-Glutamate <=> D-Glutamine. D-Glutamine + H2O <=> D-Glutamate + Ammonia (R01579, EC 3.5.1.2). Catalysed by phosphoribosylformylglycinamidine synthase subunit PurQ / glutaminase: purQ.
- (S)-Malate <=> (S)-Lactate. (S)-Malate <=> (S)-Lactate + CO2 (R11074, EC 4.1.1.101). Catalysed by malolactic enzyme: DSM07_03755.
- 2-Phenylacetamide <=> Phenylacetic acid. 2-Phenylacetamide + H2O <=> Phenylacetic acid + Ammonia (R02540, EC 3.5.1.4). Catalysed by amidase: DSM07_03265, DSM07_03530.
- Mandelonitrile <=> Prunasin. Prunasin + H2O <=> Mandelonitrile + D-Glucose (R02558, EC 3.2.1.21). Catalysed by beta-glucosidase: DSM07_03780.
- Prunasin <=> Amygdalin. Prunasin + D-Glucose <=> Amygdalin + H2O (R02985, EC 3.2.1.21). Catalysed by beta-glucosidase: DSM07_03780.
- Quercetin <=> Isoquercitrin. Isoquercitrin + H2O <=> Quercetin + beta-D-Glucose (R13065, EC 3.2.1.21). Catalysed by beta-glucosidase: DSM07_03780.
- GTP <=> Guanosine 3'-diphosphate 5'-triphosphate. ATP + GTP <=> AMP + Guanosine 3'-diphosphate 5'-triphosphate (R00429, EC 2.7.6.5). Catalysed by GTP diphosphokinase / guanosine-3',5'-bis(diphosphate) 3'-diphosphatase: DSM07_08635.
- Guanosine 3'-diphosphate 5'-triphosphate <=> Guanosine 3',5'-bis(diphosphate). Guanosine 3'-diphosphate 5'-triphosphate + H2O <=> Guanosine 3',5'-bis(diphosphate) + Orthophosphate (R03409, EC 3.6.1.11, 3.6.1.40). Catalysed by exopolyphosphatase / guanosine-5'-triphosphate,3'-diphosphate pyrophosphatase: DSM07_04075.
- Guanosine 3',5'-bis(diphosphate) <=> GDP. Guanosine 3',5'-bis(diphosphate) + H2O <=> GDP + Diphosphate (R00336, EC 3.1.7.2). Catalysed by GTP diphosphokinase / guanosine-3',5'-bis(diphosphate) 3'-diphosphatase: DSM07_08635.
- GDP <=> GTP. GTP + Pyruvate <=> GDP + Phosphoenolpyruvate (R00430, EC 2.7.1.40). Catalysed by pyruvate kinase: pyk.
- Guanine <=> GMP. GMP + Diphosphate <=> Guanine + 5-Phospho-alpha-D-ribose 1-diphosphate (R01229, EC 2.4.2.22, 2.4.2.8). Catalysed by hypoxanthine phosphoribosyltransferase: hpt (DSM07_06430), hpt (DSM07_10185); xanthine phosphoribosyltransferase: DSM07_08365.
- Xanthine <=> Xanthosine 5'-phosphate. Xanthosine 5'-phosphate + Diphosphate <=> Xanthine + 5-Phospho-alpha-D-ribose 1-diphosphate (R02142, EC 2.4.2.22, 2.4.2.8). Catalysed by hypoxanthine phosphoribosyltransferase: hpt; xanthine phosphoribosyltransferase: DSM07_08365.
- Xanthosine 5'-phosphate <=> Xanthosine. Xanthosine 5'-phosphate + H2O <=> Xanthosine + Orthophosphate (R02719, EC 3.1.3.5). Catalysed by 5'-nucleotidase: DSM07_01230.
- dGTP <=> dGMP. dGTP + H2O <=> dGMP + Diphosphate (R01855, EC 3.6.1.-). Catalysed by XTP/dITP diphosphohydrolase: rdgB (DSM07_07115).
- Deoxyguanosine <=> dGMP. dGMP + H2O <=> Deoxyguanosine + Orthophosphate (R01968, EC 3.1.3.5). Catalysed by 5'-nucleotidase: DSM07_01230.
- GTP <=> dGTP. GTP + Formate <=> dGTP + CO2 + H2O (R11633, EC 1.1.98.6). Catalysed by ribonucleoside-triphosphate reductase (formate): nrdD (DSM07_00065), nrdD (DSM07_00085).
- Dihydrofolate <=> Folate. Dihydrofolate + NAD+ <=> Folate + NADH + H+ (R02235, EC 1.5.1.3). Catalysed by dihydrofolate reductase: DSM07_00840.
- Folate <=> Tetrahydrofolate. Tetrahydrofolate + 2 NAD+ <=> Folate + 2 NADH + 2 H+ (R00937, EC 1.5.1.3). Catalysed by dihydrofolate reductase: DSM07_00840.
- Folinic acid <=> 5,10-Methenyltetrahydrofolate. ATP + Folinic acid + H+ <=> ADP + Orthophosphate + 5,10-Methenyltetrahydrofolate (R02301, EC 6.3.3.2). Catalysed by 5-formyltetrahydrofolate cyclo-ligase: DSM07_02055.
- Tetrahydrofolate <=> 10-Formyltetrahydrofolate. L-Methionyl-tRNA + 10-Formyltetrahydrofolate <=> Tetrahydrofolate + N-Formylmethionyl-tRNA (R03940, EC 2.1.2.9). Catalysed by methionyl-tRNA formyltransferase: DSM07_02015.
- Tetrahydrofolate <=> 5,10-Methenyltetrahydrofolate. 5'-Phosphoribosylglycinamide + 5,10-Methenyltetrahydrofolate + H2O <=> 5'-Phosphoribosyl-N-formylglycinamide + Tetrahydrofolate (R04326, EC 2.1.2.2). Catalysed by phosphoribosylglycinamide formyltransferase 1: purN.
- Folate <=> Tetrahydrofolate. Tetrahydrofolate + 2 NADP+ <=> Folate + 2 NADPH + 2 H+ (R00940, EC 1.5.1.3). Catalysed by dihydrofolate reductase: DSM07_00840.
- Dihydrofolate <=> Folate. Dihydrofolate + NADP+ <=> Folate + NADPH + H+ (R02236, EC 1.5.1.3). Catalysed by dihydrofolate reductase: DSM07_00840.
- L-Methionine <=> Methanethiol. O-Acetyl-L-homoserine + Methanethiol <=> L-Methionine + Acetate (R00651, EC 2.5.1.49). Catalysed by O-acetylhomoserine (thiol)-lyase: DSM07_07385.
- P1,P4-Bis(5'-adenosyl)tetraphosphate <=> ADP. P1,P4-Bis(5'-adenosyl)tetraphosphate + H2O <=> 2 ADP (R00125, EC 3.6.1.41). Catalysed by bis(5'-nucleosyl)-tetraphosphatase (symmetrical): DSM07_01440.
- AMP <=> Adenine. AMP + Diphosphate <=> Adenine + 5-Phospho-alpha-D-ribose 1-diphosphate (R00190, EC 2.4.2.7). Catalysed by adenine phosphoribosyltransferase: DSM07_00315.
- dATP <=> dADP. dATP + Pyruvate <=> dADP + Phosphoenolpyruvate (R01138, EC 2.7.1.40). Catalysed by pyruvate kinase: pyk.
- dADP <=> dAMP. ATP + dAMP <=> ADP + dADP (R01547, EC 2.7.4.3). Catalysed by adenylate kinase: DSM07_08770.
- dAMP <=> Deoxyadenosine. dAMP + H2O <=> Deoxyadenosine + Orthophosphate (R02088, EC 3.1.3.5). Catalysed by 5'-nucleotidase: DSM07_01230.
- ATP <=> dATP. ATP + Formate <=> dATP + CO2 + H2O (R11634, EC 1.1.98.6). Catalysed by ribonucleoside-triphosphate reductase (formate): nrdD.
- L-Methionine <=> L-Methionine S-oxide. L-Methionine + Thioredoxin disulfide + H2O <=> L-Methionine S-oxide + Thioredoxin (R02025, EC 1.8.4.14). Catalysed by L-methionine (R)-S-oxide reductase: DSM07_06310.
- 1-(5'-Phosphoribosyl)-5-amino-4-imidazolecarboxamide <=> 5-Amino-4-imidazolecarboxyamide. 1-(5'-Phosphoribosyl)-5-amino-4-imidazolecarboxamide + Diphosphate <=> 5-Amino-4-imidazolecarboxyamide + 5-Phospho-alpha-D-ribose 1-diphosphate (R04378, EC 2.4.2.7). Catalysed by adenine phosphoribosyltransferase: DSM07_00315.
- Hypoxanthine <=> Adenine. Adenine + H2O <=> Hypoxanthine + Ammonia (R01244, EC 3.5.4.2). Catalysed by adenine deaminase: ade (DSM07_06280).
- IMP <=> Hypoxanthine. IMP + Diphosphate <=> Hypoxanthine + 5-Phospho-alpha-D-ribose 1-diphosphate (R01132, EC 2.4.2.8). Catalysed by hypoxanthine phosphoribosyltransferase: hpt.
- IMP <=> GMP. IMP + Ammonia + NADP+ <=> GMP + NADPH + H+ (R01134, EC 1.7.1.7). Catalysed by GMP reductase: DSM07_08355.
- Dimethylallyl diphosphate <=> tRNA containing 6-isopentenyladenosine. Dimethylallyl diphosphate + tRNA adenine <=> Diphosphate + tRNA containing 6-isopentenyladenosine (R01122, EC 2.5.1.75). Catalysed by tRNA dimethylallyltransferase: DSM07_01140.
- alpha-D-Glucose <=> D-Fructose (R00878, EC 5.3.1.5). Catalysed by xylose isomerase: DSM07_03125, xylA (DSM07_05615).
- D-Fructose <=> D-Fructose 6-phosphate. ATP + D-Fructose <=> ADP + D-Fructose 6-phosphate (R00760, EC 2.7.1.4). Catalysed by fructokinase: DSM07_00040, DSM07_04505.
- D-Fructose 1-phosphate <=> Glycerone phosphate. D-Fructose 1-phosphate <=> Glycerone phosphate + D-Glyceraldehyde (R02568, EC 4.1.2.13). Catalysed by fructose-bisphosphate aldolase, class II: fba.
- D-Mannose <=> D-Mannose 6-phosphate. Protein N(pi)-phospho-L-histidine + D-Mannose <=> Protein histidine + D-Mannose 6-phosphate (R02630, EC 2.7.1.191). Catalysed by mannose PTS system EIIA component: DSM07_07285; mannose PTS system EIIAB component: manX (DSM07_07830); mannose PTS system EIIC component: DSM07_07275, DSM07_07835; mannose PTS system EIID component: DSM07_07280, DSM07_07840.
- D-Fructose <=> D-Fructose 1-phosphate. Protein N(pi)-phospho-L-histidine + D-Fructose <=> Protein histidine + D-Fructose 1-phosphate (R03232, EC 2.7.1.202). Catalysed by fructose PTS system EIIA component: DSM07_03295; fructose PTS system EIIB component: DSM07_03290; fructose PTS system EIIBC or EIIC component: DSM07_03285.
- alpha-D-Glucose <=> beta-D-Glucose (R01602, EC 5.1.3.3). Catalysed by aldose 1-epimerase: DSM07_07025.
- beta-D-Glucose <=> beta-D-Glucose 6-phosphate. ATP + beta-D-Glucose <=> ADP + beta-D-Glucose 6-phosphate (R01600, EC 2.7.1.2). Catalysed by glucokinase: DSM07_01385.
- alpha-D-Glucose <=> Dextrin. Dextrin + H2O <=> D-Glucose + Dextrin (R01791, EC 3.2.1.10). Catalysed by oligo-1,6-glucosidase: DSM07_05790, DSM07_07265.
- alpha-D-Glucose 6-phosphate <=> alpha-D-Glucose. Protein N(pi)-phospho-L-histidine + D-Glucose <=> Protein histidine + alpha-D-Glucose 6-phosphate (R02738, EC 2.7.1.199). Catalysed by sugar PTS system EIIA component: DSM07_07010, DSM07_09170.
- CMP <=> Cytidine. CMP + H2O <=> Cytidine + Orthophosphate (R00511, EC 3.1.3.5). Catalysed by 5'-nucleotidase: DSM07_01230.
- Cytidine <=> Uridine. Cytidine + H2O <=> Uridine + Ammonia (R01878, EC 3.5.4.5). Catalysed by cytidine deaminase: cdd (DSM07_04615).
- CMP <=> Cytidine. ATP + Cytidine <=> ADP + CMP (R00513, EC 2.7.1.48). Catalysed by uridine kinase: udk (DSM07_00680).
- CMP <=> Cytidine. UTP + Cytidine <=> UDP + CMP (R00516). Catalysed by uridine kinase: udk.
- CMP <=> Cytidine. GTP + Cytidine <=> GDP + CMP (R00517, EC 2.7.1.48). Catalysed by uridine kinase: udk.
- CMP <=> Cytidine. dATP + Cytidine <=> dADP + CMP (R01548). Catalysed by uridine kinase: udk.
- CMP <=> Cytidine. dGTP + Cytidine <=> dGDP + CMP (R02091). Catalysed by uridine kinase: udk.
- CMP <=> Cytidine. dCTP + Cytidine <=> dCDP + CMP (R02371). Catalysed by uridine kinase: udk.
- CMP <=> Cytidine. dUTP + Cytidine <=> dUDP + CMP (R02372). Catalysed by uridine kinase: udk.
- CDP <=> CMP. ATP + CMP <=> ADP + CDP (R00512, EC 2.7.4.25). Catalysed by CMP/dCMP kinase: DSM07_00865.
- dUDP <=> dUMP. ATP + dUMP <=> ADP + dUDP (R02098, EC 2.7.4.9). Catalysed by dTMP kinase: DSM07_02835.
- dUTP <=> UTP. UTP + Formate <=> dUTP + CO2 + H2O (R11635, EC 1.1.98.6). Catalysed by ribonucleoside-triphosphate reductase (formate): nrdD.
- CTP <=> dCTP. CTP + Formate <=> dCTP + CO2 + H2O (R11636, EC 1.1.98.6). Catalysed by ribonucleoside-triphosphate reductase (formate): nrdD.
- D-Serine <=> Pyruvate. D-Serine <=> Pyruvate + Ammonia (R00221, EC 4.3.1.18). Catalysed by D-serine dehydratase: DSM07_02640.
- L-Serine <=> 5,10-Methylenetetrahydromethanopterin. L-Serine + 5,6,7,8-Tetrahydromethanopterin <=> 5,10-Methylenetetrahydromethanopterin + Glycine + H2O (R09099, EC 2.1.2.1). Catalysed by glycine hydroxymethyltransferase: DSM07_02060.
- Hydroxyproline <=> L-1-Pyrroline-3-hydroxy-5-carboxylate. Hydroxyproline + NAD+ <=> L-1-Pyrroline-3-hydroxy-5-carboxylate + NADH + H+ (R03291, EC 1.5.1.2). Catalysed by pyrroline-5-carboxylate reductase: proC.
- Hydroxyproline <=> L-1-Pyrroline-3-hydroxy-5-carboxylate. Hydroxyproline + NADP+ <=> L-1-Pyrroline-3-hydroxy-5-carboxylate + NADPH + H+ (R03293, EC 1.5.1.2). Catalysed by pyrroline-5-carboxylate reductase: proC.
- alpha-D-Ribose 1-phosphate <=> D-Ribose 5-phosphate (R01057, EC 5.4.2.2). Catalysed by phosphoglucomutase: DSM07_07200.
- UMP <=> Uridine. UMP + H2O <=> Uridine + Orthophosphate (R00963, EC 3.1.3.5). Catalysed by 5'-nucleotidase: DSM07_01230.
- UMP <=> Uracil. UMP + Diphosphate <=> Uracil + 5-Phospho-alpha-D-ribose 1-diphosphate (R00966, EC 2.4.2.9). Catalysed by uracil phosphoribosyltransferase: upp (DSM07_03825).
- UMP <=> Uridine. UTP + Uridine <=> UDP + UMP (R00967). Catalysed by uridine kinase: udk.
- UMP <=> Uridine. GTP + Uridine <=> GDP + UMP (R00968, EC 2.7.1.48). Catalysed by uridine kinase: udk.
- UMP <=> Uridine. ITP + Uridine <=> IDP + UMP (R00970). Catalysed by uridine kinase: udk.
- UMP <=> Uridine. dGTP + Uridine <=> dGDP + UMP (R01880). Catalysed by uridine kinase: udk.
- UMP <=> Uridine. dTTP + Uridine <=> dTDP + UMP (R02097). Catalysed by uridine kinase: udk.
- UMP <=> Uridine. dCTP + Uridine <=> dCDP + UMP (R02327). Catalysed by uridine kinase: udk.
- UMP <=> Uridine. dUTP + Uridine <=> dUDP + UMP (R02332). Catalysed by uridine kinase: udk.
- Riboflavin <=> FMN. FMN + H2O <=> Riboflavin + Orthophosphate (R00548, EC 3.1.3.102). Catalysed by FMN hydrolase / 5-amino-6-(5-phospho-D-ribitylamino)uracil phosphatase: DSM07_01910, DSM07_03725.
- Thiamin diphosphate <=> Thiamin triphosphate. Thiamin diphosphate + ADP <=> Thiamin triphosphate + AMP (R11319, EC 2.7.4.3). Catalysed by adenylate kinase: DSM07_08770.
- Menaquinone <=> Menaquinol. Menaquinone + H+ + NADH <=> Menaquinol + NAD+ (R02964, EC 1.6.5.2). Catalysed by NAD(P)H dehydrogenase (quinone): DSM07_04875.
- Links Ubiquinol and Ubiquinone. 2 Ubiquinol + Oxygen + 4 H+ <=> 2 Ubiquinone + 2 H2O + 4 H+ (R11325, EC 7.1.1.7). Catalysed by cytochrome bd ubiquinol oxidase subunit I: DSM07_05355; cytochrome bd ubiquinol oxidase subunit II: cydB (DSM07_05350).
- UDP-N-acetylmuramoyl-L-alanyl-gamma-D-glutamyl-meso-2,6-diaminopimelate <=> UDP-N-acetylmuramoyl-L-alanyl-D-glutamyl-6-carboxy-L-lysyl-D-alanyl-D-alanine. ATP + UDP-N-acetylmuramoyl-L-alanyl-gamma-D-glutamyl-meso-2,6-diaminopimelate + D-Alanyl-D-alanine <=> ADP + Orthophosphate + UDP-N-acetylmuramoyl-L-alanyl-D-glutamyl-6-carboxy-L-lysyl-D-alanyl-D-alanine (R04617, EC 6.3.2.10). Catalysed by UDP-N-acetylmuramoyl-tripeptide--D-alanyl-D-alanine ligase: DSM07_04155.
- UDP-N-acetylmuramoyl-L-alanyl-D-glutamyl-6-carboxy-L-lysyl-D-alanyl-D-alanine <=> Undecaprenyl-diphospho-N-acetylmuramoyl-L-alanyl-D-glutamyl-meso-2,6-diaminopimeloyl-D-alanyl-D-alanine. UDP-N-acetylmuramoyl-L-alanyl-D-glutamyl-6-carboxy-L-lysyl-D-alanyl-D-alanine + di-trans,poly-cis-Undecaprenyl phosphate <=> UMP + Undecaprenyl-diphospho-N-acetylmuramoyl-L-alanyl-D-glutamyl-meso-2,6-diaminopimeloyl-D-alanyl-D-alanine (R05630, EC 2.7.8.13). Catalysed by phospho-N-acetylmuramoyl-pentapeptide-transferase: DSM07_10065.
- Undecaprenyl-diphospho-N-acetylmuramoyl-L-alanyl-D-glutamyl-meso-2,6-diaminopimeloyl-D-alanyl-D-alanine <=> Undecaprenyl-diphospho-N-acetylmuramoyl-(N-acetylglucosamine)-L-alanyl-D-glutamyl-meso-2,6-diaminopimeloyl-D-alanyl-D-alanine. Undecaprenyl-diphospho-N-acetylmuramoyl-L-alanyl-D-glutamyl-meso-2,6-diaminopimeloyl-D-alanyl-D-alanine + UDP-N-acetyl-alpha-D-glucosamine <=> Undecaprenyl-diphospho-N-acetylmuramoyl-(N-acetylglucosamine)-L-alanyl-D-glutamyl-meso-2,6-diaminopimeloyl-D-alanyl-D-alanine + UDP (R05032, EC 2.4.1.227). Catalysed by UDP-N-acetylglucosamine--N-acetylmuramyl-(pentapeptide) pyrophosphoryl-undecaprenol N-acetylglucosamine transferase: murG (DSM07_10075).
- Sucrose <=> D-Glucose + D-Fructose. Sucrose + H2O <=> D-Fructose + D-Glucose (R00801, EC 3.2.1.10, 3.2.1.20). Catalysed by oligo-1,6-glucosidase: DSM07_05790, DSM07_07265; alpha-glucosidase: DSM07_07255.
- Sucrose <=> D-Fructose. Sucrose + Dextran <=> D-Fructose + Dextran (R02120, EC 2.4.1.5). Catalysed by dextransucrase: DSM07_08390.
- alpha,alpha'-Trehalose 6-phosphate <=> D-Glucose. H2O + alpha,alpha'-Trehalose 6-phosphate <=> D-Glucose + D-Glucose 6-phosphate (R00837, EC 3.2.1.93). Catalysed by trehalose-6-phosphate hydrolase: treC (DSM07_09180).
- Cellobiose <=> D-Glucose. Cellobiose + H2O <=> 2 D-Glucose (R00306, EC 3.2.1.21). Catalysed by beta-glucosidase: DSM07_03780.

Name of this pathway: Metabolic pathways - Oenococcus sp. UCMA 16435
KEGG pathway oen01100
